One subsystem of Enterobacter-Hormaechei (paromita98/RECONSTRUCTION-OF-GENOME-SCALE-METABOLIC-MODEL), a genome-scale metabolic model of Enterobacter hormaechei: 18 reactions and 6 genes.

1. diphosphate:D-fructose-6-phosphate 1-phosphotransferase, EC 2.7.1.90
   PPi + D-fructose-6-phosphate => Phosphate + H+ + D-fructose-1,6-bisphosphate  (cytosol)
   Genes: NZ_CP035385_1_4731808_4730849

2. D-fructose-1,6-bisphosphate D-glyceraldehyde-3-phosphate-lyase (glycerone-phosphate-forming), EC 4.1.2.13, 4.1.2.7
   D-fructose-1,6-bisphosphate <=> Glycerone-phosphate + Glyceraldehyde3-phosphate  (cytosol)
   Genes: NZ_CP035385_1_3135763_3134714

3. Sedoheptulose 1,7-bisphosphate D-glyceraldehyde-3-phosphate-lyase, EC 4.1.2.13, 4.1.2.7
   Sedoheptulose 1,7-bisphosphate <=> Glycerone-phosphate + D-Erythrose4-phosphate  (cytosol)
   Genes: NZ_CP035385_1_3135763_3134714

4. D-Fructose 1-phosphate D-glyceraldehyde-3-phosphate-lyase, EC 4.1.2.13, 4.1.2.7
   D-fructose-1-phosphate <=> Glycerone-phosphate + D-Glyceraldehyde  (cytosol)
   Genes: NZ_CP035385_1_3135763_3134714

5. beta-D-fructose-1,6-bisphosphate D-glyceraldehyde-3-phosphate-lyase (glycerone-phosphate-forming), EC 4.1.2.13, 4.1.2.7
   1,6-di-O-phosphonato-beta-D-fructofuranose <=> Glycerone-phosphate + Glyceraldehyde3-phosphate  (cytosol)
   Genes: NZ_CP035385_1_3135763_3134714

6. D-Fructose 6-phosphate:D-glyceraldehyde-3-phosphate glycolaldehyde transferase, EC 2.2.1.1
   D-fructose-6-phosphate + Glyceraldehyde3-phosphate <=> D-Xylulose5-phosphate + D-Erythrose4-phosphate  (cytosol)
   Genes: NZ_CP035385_1_3388966_3390948 or NZ_CP035385_1_3865969_3863987

7. D-Ribulose-5-phosphate 3-epimerase, EC 5.1.3.1
   D-Ribulose5-phosphate <=> D-Xylulose5-phosphate  (cytosol)
   Genes: NZ_CP035385_1_4407878_4407213

8. Sedoheptulose-7-phosphate:D-glyceraldehyde-3-phosphate glycolaldehyde transferase, EC 2.2.1.1
   Glyceraldehyde3-phosphate + Sedoheptulose7-phosphate <=> ribose-5-phosphate + D-Xylulose5-phosphate  (cytosol)
   Genes: NZ_CP035385_1_3388966_3390948 or NZ_CP035385_1_3865969_3863987

9. D-ribose-5-phosphate aldose-ketose-isomerase, EC 5.3.1.6
   ribose-5-phosphate <=> D-Ribulose5-phosphate  (cytosol)
   Genes: NZ_CP035385_1_3856523_3855876

10. D-ribose-5-phosphate aldose-ketose-isomerase, EC 5.3.1.6
   alpha-D-Ribose 5-phosphate <=> D-Ribulose5-phosphate  (cytosol)
   Genes: NZ_CP035385_1_3856523_3855876

11. sedoheptulose-7-phosphate:D-glyceraldehyde-3-phosphate glycolaldehydetransferase, EC 2.2.1.1
   ribose-5-phosphate + Aminofructose 6-phosphate <=> Sedoheptulose7-phosphate + Iminoerythrose 4-phosphate  (cytosol)
   Genes: NZ_CP035385_1_3388966_3390948 or NZ_CP035385_1_3865969_3863987

12. D-Sedoheptulose-7-phosphate:thiamin diphosphate glycolaldehydetransferase, EC 2.2.1.1
   TPP + Sedoheptulose7-phosphate <=> ribose-5-phosphate + 2-(1,2-Dihydroxyethyl)-TPP  (cytosol)
   Genes: NZ_CP035385_1_3388966_3390948 or NZ_CP035385_1_3865969_3863987

13. D-xylulose-5-phosphate:thiamin diphosphate glycolaldehydetransferase, EC 2.2.1.1
   TPP + D-Xylulose5-phosphate <=> Glyceraldehyde3-phosphate + 2-(1,2-Dihydroxyethyl)-TPP  (cytosol)
   Genes: NZ_CP035385_1_3388966_3390948 or NZ_CP035385_1_3865969_3863987

14. Sedoheptulose-7-phosphate:D-glyceraldehyde-3-phosphate glycolaldehyde transferase, EC 2.2.1.1
   Glyceraldehyde3-phosphate + Sedoheptulose7-phosphate <=> D-Xylulose5-phosphate + alpha-D-Ribose 5-phosphate  (cytosol)
   Genes: NZ_CP035385_1_3388966_3390948 or NZ_CP035385_1_3865969_3863987

15. beta-D-Fructose 6-phosphate:D-glyceraldehyde-3-phosphate glycolaldehyde transferase, EC 2.2.1.1
   Glyceraldehyde3-phosphate + 6-O-phosphonato-beta-D-fructofuranose <=> D-Xylulose5-phosphate + D-Erythrose4-phosphate  (cytosol)
   Genes: NZ_CP035385_1_3388966_3390948 or NZ_CP035385_1_3865969_3863987

16. sedoheptulose-7-phosphate:D-glyceraldehyde-3-phosphate glycolaldehydetransferase, EC 2.2.1.1
   Aminofructose 6-phosphate + alpha-D-Ribose 5-phosphate <=> Sedoheptulose7-phosphate + Iminoerythrose 4-phosphate  (cytosol)
   Genes: NZ_CP035385_1_3388966_3390948 or NZ_CP035385_1_3865969_3863987

17. D-Sedoheptulose-7-phosphate:thiamin diphosphate glycolaldehydetransferase, EC 2.2.1.1
   TPP + Sedoheptulose7-phosphate <=> 2-(1,2-Dihydroxyethyl)-TPP + alpha-D-Ribose 5-phosphate  (cytosol)
   Genes: NZ_CP035385_1_3388966_3390948 or NZ_CP035385_1_3865969_3863987

18. diphosphate:beta-D-fructose-6-phosphate 1-phosphotransferase, EC 2.7.1.90
   PPi + 6-O-phosphonato-beta-D-fructofuranose => Phosphate + H+ + 1,6-di-O-phosphonato-beta-D-fructofuranose  (cytosol)
   Genes: NZ_CP035385_1_4731808_4730849

Genes: NZ_CP035385_1_4731808_4730849, NZ_CP035385_1_3856523_3855876, NZ_CP035385_1_3388966_3390948, NZ_CP035385_1_3865969_3863987, NZ_CP035385_1_3135763_3134714, NZ_CP035385_1_4407878_4407213

Subsystem: pentose phosphate pathway (non-oxidative branch) II